Pathway: Fluorobenzoate degradation - Escherichia coli O104:H4 2011C-3493 (EAEC)
KEGG pathway esl00364
Organism: Escherichia coli O104:H4 2011C-3493 (EAEC) (Prokaryotes > Bacteria > Enterobacteria > Escherichia)
Projected from a reference pathway through KEGG orthologs, so not all of it need apply to this organism.
Class: Metabolism > Xenobiotics biodegradation and metabolism

Reactions:
* 5-Fluoromuconolactone => 2-Maleylacetate. 5-Fluoromuconolactone + H2O <=> 2-Maleylacetate + Hydrofluoric acid (R08120, EC 3.1.1.45). Catalysed by carboxymethylenebutenolidase: O3K_03920, O3K_24705.
* 4-Fluoromuconolactone => 2-Maleylacetate. 4-Fluoromuconolactone + H2O <=> 2-Maleylacetate + Hydrofluoric acid (R08121, EC 3.1.1.45). Catalysed by carboxymethylenebutenolidase: O3K_03920, O3K_24705.
